One subsystem of GramPositive.modeltemplate (Tjmoutinho/Lactobacillus), a genome-scale metabolic model of Lactiplantibacillus plantarum WCFS1: 7 reactions and 8 genes.
The model file names no subsystems; reactions are grouped by the subsystem or pathway that their identifiers have in BiGG, VMH, KEGG or MetaCyc, so a group may be only a fragment of its pathway.

1. dTTP:alpha-D-glucose-1-phosphate thymidylyltransferase, EC 2.7.7.24
   Glucose-1-phosphate + TTP ⇌ PPi + dTDPglucose  (cytosol)
   Genes: 220668_._9_._peg_._1004

2. dTDPglucose 4,6-hydro-lyase, EC 4.2.1.46
   dTDPglucose → H2O + dTDP-4-oxo-6-deoxy-D-glucose  (cytosol)
   Genes: 220668_._9_._peg_._1007

3. dTDP-4-dehydro-6-deoxy-D-glucose 3,5-epimerase, EC 5.1.3.13
   dTDP-4-oxo-6-deoxy-D-glucose ⇌ dTDP-4-oxo-L-rhamnose  (cytosol)
   Genes: 220668_._9_._peg_._1006

4. dTDP-6-deoxy-L-mannose:NADP+ 4-oxidoreductase, EC 1.1.1.133
   NADP + dTDP-rhamnose ⇌ NADPH + H+ + dTDP-4-oxo-L-rhamnose  (cytosol)
   Genes: 220668_._9_._peg_._1008 or 220668_._9_._peg_._1008

5. 1D-myo-Inositol 3-phosphate phosphohydrolase, EC 3.1.3.25
   H2O + Inositol 3-phosphate → Phosphate + L-Inositol  (cytosol)
   Genes: 220668_._9_._peg_._1817

6. myo-Inositol:NAD+ 2-oxidoreductase, EC 1.1.1.18
   NAD + L-Inositol ⇌ NADH + H+ + 2-Inosose  (cytosol)
   Genes: 220668_._9_._peg_._3009

7. ATP:streptomycin 6-phosphotransferase, EC 2.7.1.72
   ATP + Streptomycin ⇌ ADP + Streptomycin 6-phosphate  (cytosol)
   Genes: 220668_._9_._peg_._1121 or 220668_._9_._peg_._857

Subsystem: Streptomycin biosynthesis